TRANSPORT, EXTRACELLULAR in an organism or community that the file does not name (part 3 of 5)
Subsystem of AUG15_reduced_model_CF_ZeLa_P6_Bio144 (LewisLabUCSD/iCHO3K), a genome-scale metabolic model of an organism or community that the file does not name. It holds 842 reactions and 175 genes.

- l-threonine [cytosol] + l-asparagine [extracellular space] ⇌ l-asparagine [cytosol] + l-threonine [extracellular space]. Amino Acid-Polyamine-Organocation (APC) TCDB:2.A.3.8.1, encoded by Slc7a5 and Slc3a2.
- l-homoserine [cytosol] + l-asparagine [extracellular space] ⇌ l-asparagine [cytosol] + l-homoserine [extracellular space]. Amino Acid-Polyamine-Organocation (APC) TCDB:2.A.3.8.1, encoded by Slc7a5 and Slc3a2.
- l-isoleucine [cytosol] + l-asparagine [extracellular space] ⇌ l-asparagine [cytosol] + l-isoleucine [extracellular space]. Amino Acid-Polyamine-Organocation (APC) TCDB:2.A.3.8.1, encoded by Slc7a5 and Slc3a2.
- l-asparagine [cytosol] + glycine [extracellular space] + sodium [extracellular space] → glycine [cytosol] + sodium [cytosol] + l-asparagine [extracellular space]. Y+LAT2 Utilized transport, encoded by Slc7a6 and Slc3a2.
- glycine [cytosol] + sodium [extracellular space] + l-asparagine [extracellular space] → l-asparagine [cytosol] + glycine [extracellular space] + sodium [cytosol]. Y+LAT2 Utilized transport, encoded by Slc7a6 and Slc3a2.
- l-asparagine [cytosol] + sodium [extracellular space] + l-methionine [extracellular space] → l-methionine [cytosol] + sodium [cytosol] + l-asparagine [extracellular space]. Y+LAT2 Utilized transport, encoded by Slc7a6 and Slc3a2.
- l-methionine [cytosol] + sodium [extracellular space] + l-asparagine [extracellular space] → l-asparagine [cytosol] + sodium [cytosol] + l-methionine [extracellular space]. Y+LAT2 Utilized transport, encoded by Slc7a6 and Slc3a2.
- l-asparagine [cytosol] + sodium [extracellular space] + l-tryptophan [extracellular space] → l-tryptophan [cytosol] + sodium [cytosol] + l-asparagine [extracellular space]. Y+LAT2 Utilized transport, encoded by Slc7a6 and Slc3a2.
- l-tryptophan [cytosol] + sodium [extracellular space] + l-asparagine [extracellular space] → l-asparagine [cytosol] + sodium [cytosol] + l-tryptophan [extracellular space]. Y+LAT2 Utilized transport, encoded by Slc7a6 and Slc3a2.
- l-asparagine [cytosol] + sodium [extracellular space] + l-phenylalanine [extracellular space] → l-phenylalanine [cytosol] + sodium [cytosol] + l-asparagine [extracellular space]. Y+LAT2 Utilized transport, encoded by Slc7a6 and Slc3a2.
- l-phenylalanine [cytosol] + sodium [extracellular space] + l-asparagine [extracellular space] → l-asparagine [cytosol] + sodium [cytosol] + l-phenylalanine [extracellular space]. Y+LAT2 Utilized transport, encoded by Slc7a6 and Slc3a2.
- l-asparagine [cytosol] + sodium [extracellular space] + l-tyrosine [extracellular space] → l-tyrosine [cytosol] + sodium [cytosol] + l-asparagine [extracellular space]. Y+LAT2 Utilized transport, encoded by Slc7a6 and Slc3a2.
- l-tyrosine [cytosol] + sodium [extracellular space] + l-asparagine [extracellular space] → l-asparagine [cytosol] + sodium [cytosol] + l-tyrosine [extracellular space]. Y+LAT2 Utilized transport, encoded by Slc7a6 and Slc3a2.
- l-asparagine [cytosol] + l-leucine [extracellular space] + sodium [extracellular space] → l-leucine [cytosol] + sodium [cytosol] + l-asparagine [extracellular space]. Y+LAT2 Utilized transport, encoded by Slc7a6 and Slc3a2.
- l-leucine [cytosol] + sodium [extracellular space] + l-asparagine [extracellular space] → l-asparagine [cytosol] + l-leucine [extracellular space] + sodium [cytosol]. Y+LAT2 Utilized transport, encoded by Slc7a6 and Slc3a2.
- l-asparagine [cytosol] + sodium [extracellular space] + l-proline [extracellular space] → l-proline [cytosol] + sodium [cytosol] + l-asparagine [extracellular space]. Y+LAT2 Utilized transport, encoded by Slc7a6 and Slc3a2.
- l-proline [cytosol] + sodium [extracellular space] + l-asparagine [extracellular space] → l-asparagine [cytosol] + sodium [cytosol] + l-proline [extracellular space]. Y+LAT2 Utilized transport, encoded by Slc7a6 and Slc3a2.
- l-asparagine [cytosol] + sodium [extracellular space] + l-valine [extracellular space] → l-valine [cytosol] + sodium [cytosol] + l-asparagine [extracellular space]. Y+LAT2 Utilized transport, encoded by Slc7a6 and Slc3a2.
- l-valine [cytosol] + sodium [extracellular space] + l-asparagine [extracellular space] → l-asparagine [cytosol] + sodium [cytosol] + l-valine [extracellular space]. Y+LAT2 Utilized transport, encoded by Slc7a6 and Slc3a2.
- l-asparagine [cytosol] + sodium [extracellular space] + l-homoserine [extracellular space] → l-homoserine [cytosol] + sodium [cytosol] + l-asparagine [extracellular space]. Y+LAT2 Utilized transport, encoded by Slc7a6 and Slc3a2.
- l-homoserine [cytosol] + sodium [extracellular space] + l-asparagine [extracellular space] → l-asparagine [cytosol] + sodium [cytosol] + l-homoserine [extracellular space]. Y+LAT2 Utilized transport, encoded by Slc7a6 and Slc3a2.
- l-asparagine [cytosol] + sodium [extracellular space] + l-isoleucine [extracellular space] → l-isoleucine [cytosol] + sodium [cytosol] + l-asparagine [extracellular space]. Y+LAT2 Utilized transport, encoded by Slc7a6 and Slc3a2.
- l-isoleucine [cytosol] + sodium [extracellular space] + l-asparagine [extracellular space] → l-asparagine [cytosol] + sodium [cytosol] + l-isoleucine [extracellular space]. Y+LAT2 Utilized transport, encoded by Slc7a6 and Slc3a2.
- l-asparagine [cytosol] + l-lysinium(1+) [extracellular space] → l-lysinium(1+) [cytosol] + l-asparagine [extracellular space]. Amino Acid-Polyamine-Organocation (APC) TCDB:2.A.3.8.15, encoded by (Slc7a6 or Slc7a9) and Slc3a2.
- l-lysinium(1+) [cytosol] + sodium [extracellular space] + l-asparagine [extracellular space] → l-asparagine [cytosol] + sodium [cytosol] + l-lysinium(1+) [extracellular space]. Y+LAT2 Utilized transport, encoded by Slc7a6 and Slc3a2.
- l-asparagine [cytosol] + ornithine [extracellular space] → ornithine [cytosol] + l-asparagine [extracellular space]. Amino Acid-Polyamine-Organocation (APC) TCDB:2.A.3.8.15, encoded by (Slc7a6 or Slc7a9) and Slc3a2.
- ornithine [cytosol] + sodium [extracellular space] + l-asparagine [extracellular space] → l-asparagine [cytosol] + ornithine [extracellular space] + sodium [cytosol]. Y+LAT2 Utilized transport, encoded by Slc7a6 and Slc3a2.
- l-asparagine [cytosol] + l-histidine [extracellular space] → l-histidine [cytosol] + l-asparagine [extracellular space]. Amino Acid-Polyamine-Organocation (APC) TCDB:2.A.3.8.15, encoded by (Slc7a6 or Slc7a9) and Slc3a2.
- l-histidine [cytosol] + sodium [extracellular space] + l-asparagine [extracellular space] → l-asparagine [cytosol] + sodium [cytosol] + l-histidine [extracellular space]. Y+LAT2 Utilized transport, encoded by Slc7a6 and Slc3a2.
- l-asparagine [cytosol] + l-citrulline [extracellular space] → l-citrulline [cytosol] + l-asparagine [extracellular space]. Amino Acid-Polyamine-Organocation (APC) TCDB:2.A.3.8.15, encoded by (Slc7a6 or Slc7a9) and Slc3a2.
- l-citrulline [cytosol] + sodium [extracellular space] + l-asparagine [extracellular space] → l-asparagine [cytosol] + sodium [cytosol] + l-citrulline [extracellular space]. Y+LAT2 Utilized transport, encoded by Slc7a6 and Slc3a2.
- l-citrulline [cytosol] + l-lysinium(1+) [extracellular space] ⇌ l-lysinium(1+) [cytosol] + l-citrulline [extracellular space]. Y+LAT2 Utilized transport, encoded by Slc7a6 and Slc3a2.
- l-citrulline [cytosol] + l-histidine [extracellular space] ⇌ l-histidine [cytosol] + l-citrulline [extracellular space]. Y+LAT2 Utilized transport, encoded by Slc7a6 and Slc3a2.
- glycine [cytosol] + l-citrulline [extracellular space] → l-citrulline [cytosol] + glycine [extracellular space]. Amino Acid-Polyamine-Organocation (APC) TCDB:2.A.3.8.15, encoded by (Slc7a6 or Slc7a9) and Slc3a2.
- l-citrulline [cytosol] + glycine [extracellular space] + sodium [extracellular space] → glycine [cytosol] + sodium [cytosol] + l-citrulline [extracellular space]. Y+LAT2 Utilized transport, encoded by Slc7a6 and Slc3a2.
- l-glutamine [cytosol] + l-citrulline [extracellular space] → l-citrulline [cytosol] + l-glutamine [extracellular space]. Amino Acid-Polyamine-Organocation (APC) TCDB:2.A.3.8.15, encoded by (Slc7a6 or Slc7a9) and Slc3a2.
- l-citrulline [cytosol] + sodium [extracellular space] + l-alanine [extracellular space] → l-alanine [cytosol] + sodium [cytosol] + l-citrulline [extracellular space]. Y+LAT2 Utilized transport, encoded by Slc7a6 and Slc3a2.
- l-serine [cytosol] + l-citrulline [extracellular space] → l-citrulline [cytosol] + l-serine [extracellular space]. Amino Acid-Polyamine-Organocation (APC) TCDB:2.A.3.8.15, encoded by (Slc7a6 or Slc7a9) and Slc3a2.
- l-citrulline [cytosol] + sodium [extracellular space] + l-glutamine [extracellular space] → l-glutamine [cytosol] + sodium [cytosol] + l-citrulline [extracellular space]. Y+LAT2 Utilized transport, encoded by Slc7a6 and Slc3a2.
- l-methionine [cytosol] + l-citrulline [extracellular space] → l-citrulline [cytosol] + l-methionine [extracellular space]. Amino Acid-Polyamine-Organocation (APC) TCDB:2.A.3.8.15, encoded by (Slc7a6 or Slc7a9) and Slc3a2.
- l-citrulline [cytosol] + sodium [extracellular space] + l-serine [extracellular space] → l-serine [cytosol] + sodium [cytosol] + l-citrulline [extracellular space]. Y+LAT2 Utilized transport, encoded by Slc7a6 and Slc3a2.
- l-tryptophan [cytosol] + l-citrulline [extracellular space] → l-citrulline [cytosol] + l-tryptophan [extracellular space]. Amino Acid-Polyamine-Organocation (APC) TCDB:2.A.3.8.15, encoded by (Slc7a6 or Slc7a9) and Slc3a2.
- l-citrulline [cytosol] + sodium [extracellular space] + l-methionine [extracellular space] → l-methionine [cytosol] + sodium [cytosol] + l-citrulline [extracellular space]. Y+LAT2 Utilized transport, encoded by Slc7a6 and Slc3a2.
- l-phenylalanine [cytosol] + l-citrulline [extracellular space] → l-citrulline [cytosol] + l-phenylalanine [extracellular space]. Amino Acid-Polyamine-Organocation (APC) TCDB:2.A.3.8.15, encoded by (Slc7a6 or Slc7a9) and Slc3a2.
- l-citrulline [cytosol] + sodium [extracellular space] + l-tryptophan [extracellular space] → l-tryptophan [cytosol] + sodium [cytosol] + l-citrulline [extracellular space]. Y+LAT2 Utilized transport, encoded by Slc7a6 and Slc3a2.
- l-tyrosine [cytosol] + l-citrulline [extracellular space] → l-citrulline [cytosol] + l-tyrosine [extracellular space]. Amino Acid-Polyamine-Organocation (APC) TCDB:2.A.3.8.15, encoded by (Slc7a6 or Slc7a9) and Slc3a2.
- l-citrulline [cytosol] + sodium [extracellular space] + l-phenylalanine [extracellular space] → l-phenylalanine [cytosol] + sodium [cytosol] + l-citrulline [extracellular space]. Y+LAT2 Utilized transport, encoded by Slc7a6 and Slc3a2.
- l-cysteine [cytosol] + l-citrulline [extracellular space] → l-citrulline [cytosol] + l-cysteine [extracellular space]. Amino Acid-Polyamine-Organocation (APC) TCDB:2.A.3.8.15, encoded by (Slc7a6 or Slc7a9) and Slc3a2.
- l-citrulline [cytosol] + sodium [extracellular space] + l-tyrosine [extracellular space] → l-tyrosine [cytosol] + sodium [cytosol] + l-citrulline [extracellular space]. Y+LAT2 Utilized transport, encoded by Slc7a6 and Slc3a2.
- l-leucine [cytosol] + l-citrulline [extracellular space] → l-citrulline [cytosol] + l-leucine [extracellular space]. Amino Acid-Polyamine-Organocation (APC) TCDB:2.A.3.8.15, encoded by (Slc7a6 or Slc7a9) and Slc3a2.
- l-citrulline [cytosol] + l-cysteine [extracellular space] + sodium [extracellular space] → l-cysteine [cytosol] + sodium [cytosol] + l-citrulline [extracellular space]. Y+LAT2 Utilized transport, encoded by Slc7a6 and Slc3a2.
- l-proline [cytosol] + l-citrulline [extracellular space] → l-citrulline [cytosol] + l-proline [extracellular space]. Amino Acid-Polyamine-Organocation (APC) TCDB:2.A.3.8.15, encoded by (Slc7a6 or Slc7a9) and Slc3a2.
- l-citrulline [cytosol] + l-leucine [extracellular space] + sodium [extracellular space] → l-leucine [cytosol] + sodium [cytosol] + l-citrulline [extracellular space]. Y+LAT2 Utilized transport, encoded by Slc7a6 and Slc3a2.
- l-valine [cytosol] + l-citrulline [extracellular space] → l-citrulline [cytosol] + l-valine [extracellular space]. Amino Acid-Polyamine-Organocation (APC) TCDB:2.A.3.8.15, encoded by (Slc7a6 or Slc7a9) and Slc3a2.
- l-citrulline [cytosol] + sodium [extracellular space] + l-proline [extracellular space] → l-proline [cytosol] + sodium [cytosol] + l-citrulline [extracellular space]. Y+LAT2 Utilized transport, encoded by Slc7a6 and Slc3a2.
- l-threonine [cytosol] + l-citrulline [extracellular space] → l-citrulline [cytosol] + l-threonine [extracellular space]. Amino Acid-Polyamine-Organocation (APC) TCDB:2.A.3.8.15, encoded by (Slc7a6 or Slc7a9) and Slc3a2.
- l-citrulline [cytosol] + sodium [extracellular space] + l-valine [extracellular space] → l-valine [cytosol] + sodium [cytosol] + l-citrulline [extracellular space]. Y+LAT2 Utilized transport, encoded by Slc7a6 and Slc3a2.
- l-homoserine [cytosol] + l-citrulline [extracellular space] → l-citrulline [cytosol] + l-homoserine [extracellular space]. Amino Acid-Polyamine-Organocation (APC) TCDB:2.A.3.8.15, encoded by (Slc7a6 or Slc7a9) and Slc3a2.
- l-citrulline [cytosol] + sodium [extracellular space] + l-threonine [extracellular space] → l-threonine [cytosol] + sodium [cytosol] + l-citrulline [extracellular space]. Y+LAT2 Utilized transport, encoded by Slc7a6 and Slc3a2.
- l-isoleucine [cytosol] + l-citrulline [extracellular space] → l-citrulline [cytosol] + l-isoleucine [extracellular space]. Amino Acid-Polyamine-Organocation (APC) TCDB:2.A.3.8.15, encoded by (Slc7a6 or Slc7a9) and Slc3a2.
- l-citrulline [cytosol] + sodium [extracellular space] + l-homoserine [extracellular space] → l-homoserine [cytosol] + sodium [cytosol] + l-citrulline [extracellular space]. Y+LAT2 Utilized transport, encoded by Slc7a6 and Slc3a2.
- l-homoserine [cytosol] + glycine [extracellular space] ⇌ glycine [cytosol] + l-homoserine [extracellular space]. Amino Acid-Polyamine-Organocation (APC) TCDB:2.A.3.8.1, encoded by Slc7a5.
- glycine [extracellular space] + 2 sodium [extracellular space] + chloride [extracellular space] ⇌ glycine [cytosol] + 2 sodium [cytosol] + chloride [cytosol]. glycine reversible transport via sodium and chloride symport (2:1:1), encoded by (Slc6a18 and Cltrn) or (Slc6a18 and Ace2) or Slc6a9.
- ammonium [extracellular space] + chloride [extracellular space] ⇌ ammonium [cytosol] + chloride [cytosol]. K+-Cl- cotransporter (NH4+), encoded by Slc12a4 or Slc12a7 or Slc12a6 or Slc12a5.
- potassium [extracellular space] + chloride [extracellular space] ⇌ potassium [cytosol] + chloride [cytosol]. K+-Cl- cotransport, encoded by Slc12a7 or Slc12a5 or Slc12a6 or Slc12a4.
- sulfate [extracellular space] + 2 chloride [cytosol] → sulfate [cytosol] + 2 chloride [extracellular space]. sulfate transport via chloride countertransport (2:2), encoded by Slc26a1 or Slc26a2 or Slc26a7 or Slc26a8 or Slc26a9 or Slc26a11.
- H+ [extracellular space] + 3 sodium [extracellular space] + potassium [cytosol] + l-aspartate(1-) [extracellular space] → l-aspartate(1-) [cytosol] + H+ [cytosol] + 3 sodium [cytosol] + potassium [extracellular space]. L-aspartate transport via Na, H symport and K antiport, encoded by Slc1a1 or Slc1a2 or Slc1a3 or Slc1a6 or Slc1a7.
- atp c10h12n5o13p3 [cytosol] + h2o [cytosol] + 3 sodium [cytosol] + 2 potassium [extracellular space] → H+ [cytosol] + phosphate [cytosol] + adp c10h12n5o10p2 [cytosol] + 3 sodium [extracellular space] + 2 potassium [cytosol]. Na+/K+ exchanging ATPase (EC 3.6.3.9), encoded by (Atp1b1 and Atp1a3) or (Atp1b1 and Atp1a4) or (Atp1b1 and Atp1a2) or (Atp1b1 and Atp1a1) or (Atp1b2 and Atp1a3) or (Atp1b2 and Atp1a4) or (Atp1b2 and Atp1a2) or (Atp1b2 and Atp1a1) or (Atp1b3 and Atp1a3) or (Atp1b3 and Atp1a4) or (Atp1b3 and Atp1a2) or (Atp1b3 and Atp1a1).
- l-glutamine [cytosol] + glycine [extracellular space] ⇌ glycine [cytosol] + l-glutamine [extracellular space]. Amino Acid-Polyamine-Organocation (APC) TCDB:2.A.3.8.1, encoded by Slc7a5.
- l-cysteine [cytosol] + sodium [extracellular space] + l-glutamine [extracellular space] → l-glutamine [cytosol] + l-cysteine [extracellular space] + sodium [cytosol]. L-cysteine/L-glutamine Na-dependent exchange (Gln-L in), encoded by Slc1a5.
- l-glutamine [cytosol] + l-cysteine [extracellular space] + sodium [extracellular space] → l-cysteine [cytosol] + sodium [cytosol] + l-glutamine [extracellular space]. L-cysteine/L-glutamine Na-dependent exchange (Cys-L in), encoded by Slc1a5.
- l-cysteine [cytosol] + sodium [extracellular space] + l-serine [extracellular space] → l-serine [cytosol] + l-cysteine [extracellular space] + sodium [cytosol]. L-serine/L-cysteine Na-dependent exchange (Ser-L in), encoded by Slc1a5.
- l-serine [cytosol] + l-cysteine [extracellular space] + sodium [extracellular space] → l-cysteine [cytosol] + sodium [cytosol] + l-serine [extracellular space]. L-serine/L-cysteine Na-dependent exchange (Cys-L in), encoded by Slc1a5.
- l-cysteine [cytosol] + sodium [extracellular space] + l-threonine [extracellular space] → l-threonine [cytosol] + l-cysteine [extracellular space] + sodium [cytosol]. L-cysteine/L-threonine Na-dependent exchange (Thr-L in), encoded by Slc1a5.
- l-threonine [cytosol] + l-cysteine [extracellular space] + sodium [extracellular space] → l-cysteine [cytosol] + sodium [cytosol] + l-threonine [extracellular space]. L-cysteine/L-threonine Na-dependent exchange (Cys-L in), encoded by Slc1a5.
- l-cysteine [cytosol] + l-serine [extracellular space] ⇌ l-serine [cytosol] + l-cysteine [extracellular space]. Amino Acid-Polyamine-Organocation (APC) TCDB:2.A.3.8.1, encoded by Slc7a5.
- l-cysteine [cytosol] + l-tryptophan [extracellular space] ⇌ l-tryptophan [cytosol] + l-cysteine [extracellular space]. Amino Acid-Polyamine-Organocation (APC) TCDB:2.A.3.8.1, encoded by Slc7a5.
- l-cysteine [cytosol] + l-tyrosine [extracellular space] ⇌ l-tyrosine [cytosol] + l-cysteine [extracellular space]. Amino Acid-Polyamine-Organocation (APC) TCDB:2.A.3.8.1, encoded by Slc7a5.
- l-leucine [cytosol] + l-cysteine [extracellular space] ⇌ l-cysteine [cytosol] + l-leucine [extracellular space]. Amino Acid-Polyamine-Organocation (APC) TCDB:2.A.3.8.1, encoded by Slc7a5 and Slc3a2.
- l-proline [cytosol] + l-cysteine [extracellular space] ⇌ l-cysteine [cytosol] + l-proline [extracellular space]. Amino Acid-Polyamine-Organocation (APC) TCDB:2.A.3.8.1, encoded by Slc7a5 and Slc3a2.
- l-valine [cytosol] + l-cysteine [extracellular space] ⇌ l-cysteine [cytosol] + l-valine [extracellular space]. Amino Acid-Polyamine-Organocation (APC) TCDB:2.A.3.8.1, encoded by Slc7a5 and Slc3a2.
- l-threonine [cytosol] + l-cysteine [extracellular space] ⇌ l-cysteine [cytosol] + l-threonine [extracellular space]. Amino Acid-Polyamine-Organocation (APC) TCDB:2.A.3.8.1, encoded by Slc7a5 and Slc3a2.
- l-homoserine [cytosol] + l-cysteine [extracellular space] ⇌ l-cysteine [cytosol] + l-homoserine [extracellular space]. Amino Acid-Polyamine-Organocation (APC) TCDB:2.A.3.8.1, encoded by Slc7a5 and Slc3a2.
- l-isoleucine [cytosol] + l-cysteine [extracellular space] ⇌ l-cysteine [cytosol] + l-isoleucine [extracellular space]. Amino Acid-Polyamine-Organocation (APC) TCDB:2.A.3.8.1, encoded by Slc7a5 and Slc3a2.
- l-cysteine [cytosol] + glycine [extracellular space] + sodium [extracellular space] → glycine [cytosol] + l-cysteine [extracellular space] + sodium [cytosol]. Y+LAT2 Utilized transport, encoded by Slc7a6 and Slc3a2.
- glycine [cytosol] + l-cysteine [extracellular space] + sodium [extracellular space] → l-cysteine [cytosol] + glycine [extracellular space] + sodium [cytosol]. Y+LAT2 Utilized transport, encoded by Slc7a6 and Slc3a2.
- l-cysteine [cytosol] + sodium [extracellular space] + l-methionine [extracellular space] → l-methionine [cytosol] + l-cysteine [extracellular space] + sodium [cytosol]. Y+LAT2 Utilized transport, encoded by Slc7a6 and Slc3a2.
- l-methionine [cytosol] + l-cysteine [extracellular space] + sodium [extracellular space] → l-cysteine [cytosol] + sodium [cytosol] + l-methionine [extracellular space]. Y+LAT2 Utilized transport, encoded by Slc7a6 and Slc3a2.
- l-cysteine [cytosol] + sodium [extracellular space] + l-tryptophan [extracellular space] → l-tryptophan [cytosol] + l-cysteine [extracellular space] + sodium [cytosol]. Y+LAT2 Utilized transport, encoded by Slc7a6 and Slc3a2.
- l-tryptophan [cytosol] + l-cysteine [extracellular space] + sodium [extracellular space] → l-cysteine [cytosol] + sodium [cytosol] + l-tryptophan [extracellular space]. Y+LAT2 Utilized transport, encoded by Slc7a6 and Slc3a2.
- l-cysteine [cytosol] + sodium [extracellular space] + l-phenylalanine [extracellular space] → l-phenylalanine [cytosol] + l-cysteine [extracellular space] + sodium [cytosol]. Y+LAT2 Utilized transport, encoded by Slc7a6 and Slc3a2.
- l-phenylalanine [cytosol] + l-cysteine [extracellular space] + sodium [extracellular space] → l-cysteine [cytosol] + sodium [cytosol] + l-phenylalanine [extracellular space]. Y+LAT2 Utilized transport, encoded by Slc7a6 and Slc3a2.
- l-cysteine [cytosol] + sodium [extracellular space] + l-tyrosine [extracellular space] → l-tyrosine [cytosol] + l-cysteine [extracellular space] + sodium [cytosol]. Y+LAT2 Utilized transport, encoded by Slc7a6 and Slc3a2.
- l-tyrosine [cytosol] + l-cysteine [extracellular space] + sodium [extracellular space] → l-cysteine [cytosol] + sodium [cytosol] + l-tyrosine [extracellular space]. Y+LAT2 Utilized transport, encoded by Slc7a6 and Slc3a2.
- l-cysteine [cytosol] + l-leucine [extracellular space] + sodium [extracellular space] → l-leucine [cytosol] + l-cysteine [extracellular space] + sodium [cytosol]. Y+LAT2 Utilized transport, encoded by Slc7a6 and Slc3a2.
- l-leucine [cytosol] + l-cysteine [extracellular space] + sodium [extracellular space] → l-cysteine [cytosol] + l-leucine [extracellular space] + sodium [cytosol]. Y+LAT2 Utilized transport, encoded by Slc7a6 and Slc3a2.
- l-cysteine [cytosol] + sodium [extracellular space] + l-proline [extracellular space] → l-proline [cytosol] + l-cysteine [extracellular space] + sodium [cytosol]. Y+LAT2 Utilized transport, encoded by Slc7a6 and Slc3a2.
- l-proline [cytosol] + l-cysteine [extracellular space] + sodium [extracellular space] → l-cysteine [cytosol] + sodium [cytosol] + l-proline [extracellular space]. Y+LAT2 Utilized transport, encoded by Slc7a6 and Slc3a2.
- l-cysteine [cytosol] + sodium [extracellular space] + l-valine [extracellular space] → l-valine [cytosol] + l-cysteine [extracellular space] + sodium [cytosol]. Y+LAT2 Utilized transport, encoded by Slc7a6 and Slc3a2.
- l-valine [cytosol] + l-cysteine [extracellular space] + sodium [extracellular space] → l-cysteine [cytosol] + sodium [cytosol] + l-valine [extracellular space]. Y+LAT2 Utilized transport, encoded by Slc7a6 and Slc3a2.
- l-cysteine [cytosol] + sodium [extracellular space] + l-homoserine [extracellular space] → l-homoserine [cytosol] + l-cysteine [extracellular space] + sodium [cytosol]. Y+LAT2 Utilized transport, encoded by Slc7a6 and Slc3a2.
- l-homoserine [cytosol] + l-cysteine [extracellular space] + sodium [extracellular space] → l-cysteine [cytosol] + sodium [cytosol] + l-homoserine [extracellular space]. Y+LAT2 Utilized transport, encoded by Slc7a6 and Slc3a2.
- l-cysteine [cytosol] + sodium [extracellular space] + l-isoleucine [extracellular space] → l-isoleucine [cytosol] + l-cysteine [extracellular space] + sodium [cytosol]. Y+LAT2 Utilized transport, encoded by Slc7a6 and Slc3a2.
- l-isoleucine [cytosol] + l-cysteine [extracellular space] + sodium [extracellular space] → l-cysteine [cytosol] + sodium [cytosol] + l-isoleucine [extracellular space]. Y+LAT2 Utilized transport, encoded by Slc7a6 and Slc3a2.
- l-cysteine [cytosol] + l-lysinium(1+) [extracellular space] → l-lysinium(1+) [cytosol] + l-cysteine [extracellular space]. Amino Acid-Polyamine-Organocation (APC) TCDB:2.A.3.8.15, encoded by (Slc7a6 or Slc7a9) and Slc3a2.
- l-lysinium(1+) [cytosol] + l-cysteine [extracellular space] + sodium [extracellular space] → l-cysteine [cytosol] + sodium [cytosol] + l-lysinium(1+) [extracellular space]. Y+LAT2 Utilized transport, encoded by Slc7a6 and Slc3a2.
- ornithine [extracellular space] + l-cysteine [cytosol] → ornithine [cytosol] + l-cysteine [extracellular space]. Amino Acid-Polyamine-Organocation (APC) TCDB:2.A.3.8.15, encoded by (Slc7a6 or Slc7a9) and Slc3a2.
- ornithine [cytosol] + l-cysteine [extracellular space] + sodium [extracellular space] → ornithine [extracellular space] + l-cysteine [cytosol] + sodium [cytosol]. Y+LAT2 Utilized transport, encoded by Slc7a6 and Slc3a2.
- l-cysteine [cytosol] + l-histidine [extracellular space] → l-histidine [cytosol] + l-cysteine [extracellular space]. Amino Acid-Polyamine-Organocation (APC) TCDB:2.A.3.8.15, encoded by (Slc7a6 or Slc7a9) and Slc3a2.
- l-histidine [cytosol] + l-cysteine [extracellular space] + sodium [extracellular space] → l-cysteine [cytosol] + sodium [cytosol] + l-histidine [extracellular space]. Y+LAT2 Utilized transport, encoded by Slc7a6 and Slc3a2.
- ornithine [extracellular space] + l-histidine [cytosol] ⇌ ornithine [cytosol] + l-histidine [extracellular space]. Y+LAT2 Utilized transport, encoded by Slc7a6 and Slc3a2.
- glycine [cytosol] + l-histidine [extracellular space] → l-histidine [cytosol] + glycine [extracellular space]. Amino Acid-Polyamine-Organocation (APC) TCDB:2.A.3.8.15, encoded by (Slc7a6 or Slc7a9) and Slc3a2.
- glycine [extracellular space] + sodium [extracellular space] → glycine [cytosol] + sodium [cytosol]. glycine transport via sodium symport, encoded by Slc38a1 or Slc38a2 or Slc38a4.
- l-methionine [cytosol] + glycine [extracellular space] ⇌ glycine [cytosol] + l-methionine [extracellular space]. Amino Acid-Polyamine-Organocation (APC) TCDB:2.A.3.8.1, encoded by Slc7a5.
- l-tryptophan [cytosol] + glycine [extracellular space] ⇌ glycine [cytosol] + l-tryptophan [extracellular space]. Amino Acid-Polyamine-Organocation (APC) TCDB:2.A.3.8.1, encoded by Slc7a5.
- l-tyrosine [cytosol] + glycine [extracellular space] ⇌ glycine [cytosol] + l-tyrosine [extracellular space]. Amino Acid-Polyamine-Organocation (APC) TCDB:2.A.3.8.1, encoded by Slc7a5.
- l-leucine [cytosol] + glycine [extracellular space] ⇌ glycine [cytosol] + l-leucine [extracellular space]. Amino Acid-Polyamine-Organocation (APC) TCDB:2.A.3.8.1, encoded by Slc7a5.
- l-proline [cytosol] + glycine [extracellular space] ⇌ glycine [cytosol] + l-proline [extracellular space]. Amino Acid-Polyamine-Organocation (APC) TCDB:2.A.3.8.1, encoded by Slc7a5.
- l-valine [cytosol] + glycine [extracellular space] ⇌ glycine [cytosol] + l-valine [extracellular space]. Amino Acid-Polyamine-Organocation (APC) TCDB:2.A.3.8.1, encoded by Slc7a5.
- l-isoleucine [cytosol] + glycine [extracellular space] ⇌ glycine [cytosol] + l-isoleucine [extracellular space]. Amino Acid-Polyamine-Organocation (APC) TCDB:2.A.3.8.1, encoded by Slc7a5.
- glycine [cytosol] + sodium [extracellular space] + l-glutamine [extracellular space] → l-glutamine [cytosol] + glycine [extracellular space] + sodium [cytosol]. Y+LAT2 Utilized transport, encoded by Slc7a6 and Slc3a2.
- l-glutamine [cytosol] + sodium [extracellular space] + l-serine [extracellular space] → l-serine [cytosol] + sodium [cytosol] + l-glutamine [extracellular space]. L-serine/L-glutamine Na-dependent exchange (Ser-L in), encoded by Slc1a5.
- l-serine [cytosol] + sodium [extracellular space] + l-glutamine [extracellular space] → l-glutamine [cytosol] + sodium [cytosol] + l-serine [extracellular space]. L-serine/L-glutamine Na-dependent exchange (Gln-L in), encoded by Slc1a5.
- l-glutamine [cytosol] + sodium [extracellular space] + l-threonine [extracellular space] → l-threonine [cytosol] + sodium [cytosol] + l-glutamine [extracellular space]. L-threonine/L-glutamine Na-dependent exchange (Thr-L in), encoded by Slc1a5.
- sodium [extracellular space] + l-glutamine [extracellular space] → l-glutamine [cytosol] + sodium [cytosol]. L-glutamine transport via sodium symport, encoded by Slc38a1 or Slc38a2 or Slc38a4.
- l-methionine [cytosol] + l-glutamine [extracellular space] ⇌ l-glutamine [cytosol] + l-methionine [extracellular space]. Amino Acid-Polyamine-Organocation (APC) TCDB:2.A.3.8.1, encoded by Slc7a5.
- l-tryptophan [cytosol] + l-glutamine [extracellular space] ⇌ l-glutamine [cytosol] + l-tryptophan [extracellular space]. Amino Acid-Polyamine-Organocation (APC) TCDB:2.A.3.8.1, encoded by Slc7a5.
- l-tyrosine [cytosol] + l-glutamine [extracellular space] ⇌ l-glutamine [cytosol] + l-tyrosine [extracellular space]. Amino Acid-Polyamine-Organocation (APC) TCDB:2.A.3.8.1, encoded by Slc7a5.
- l-leucine [cytosol] + l-glutamine [extracellular space] ⇌ l-glutamine [cytosol] + l-leucine [extracellular space]. Amino Acid-Polyamine-Organocation (APC) TCDB:2.A.3.8.1, encoded by Slc7a5.
- l-proline [cytosol] + l-glutamine [extracellular space] ⇌ l-glutamine [cytosol] + l-proline [extracellular space]. Amino Acid-Polyamine-Organocation (APC) TCDB:2.A.3.8.1, encoded by Slc7a5.
- l-valine [cytosol] + l-glutamine [extracellular space] ⇌ l-glutamine [cytosol] + l-valine [extracellular space]. Amino Acid-Polyamine-Organocation (APC) TCDB:2.A.3.8.1, encoded by Slc7a5.
- l-homoserine [cytosol] + l-glutamine [extracellular space] ⇌ l-glutamine [cytosol] + l-homoserine [extracellular space]. Amino Acid-Polyamine-Organocation (APC) TCDB:2.A.3.8.1, encoded by Slc7a5.
- l-isoleucine [cytosol] + l-glutamine [extracellular space] ⇌ l-glutamine [cytosol] + l-isoleucine [extracellular space]. Amino Acid-Polyamine-Organocation (APC) TCDB:2.A.3.8.1, encoded by Slc7a5.
- l-glutamine [cytosol] + glycine [extracellular space] + sodium [extracellular space] → glycine [cytosol] + sodium [cytosol] + l-glutamine [extracellular space]. Y+LAT2 Utilized transport, encoded by Slc7a6 and Slc3a2.
- l-threonine [cytosol] + sodium [extracellular space] + l-glutamine [extracellular space] → l-glutamine [cytosol] + sodium [cytosol] + l-threonine [extracellular space]. L-threonine/L-glutamine Na-dependent exchange (Gln-L in), encoded by Slc1a5.
- l-glutamine [cytosol] + sodium [extracellular space] + l-methionine [extracellular space] → l-methionine [cytosol] + sodium [cytosol] + l-glutamine [extracellular space]. Y+LAT2 Utilized transport, encoded by Slc7a6 and Slc3a2.
- l-methionine [cytosol] + sodium [extracellular space] + l-glutamine [extracellular space] → l-glutamine [cytosol] + sodium [cytosol] + l-methionine [extracellular space]. Y+LAT2 Utilized transport, encoded by Slc7a6 and Slc3a2.
- l-glutamine [cytosol] + sodium [extracellular space] + l-tryptophan [extracellular space] → l-tryptophan [cytosol] + sodium [cytosol] + l-glutamine [extracellular space]. Y+LAT2 Utilized transport, encoded by Slc7a6 and Slc3a2.
- l-tryptophan [cytosol] + sodium [extracellular space] + l-glutamine [extracellular space] → l-glutamine [cytosol] + sodium [cytosol] + l-tryptophan [extracellular space]. Y+LAT2 Utilized transport, encoded by Slc7a6 and Slc3a2.
- l-glutamine [cytosol] + sodium [extracellular space] + l-phenylalanine [extracellular space] → l-phenylalanine [cytosol] + sodium [cytosol] + l-glutamine [extracellular space]. Y+LAT2 Utilized transport, encoded by Slc7a6 and Slc3a2.
- l-phenylalanine [cytosol] + sodium [extracellular space] + l-glutamine [extracellular space] → l-glutamine [cytosol] + sodium [cytosol] + l-phenylalanine [extracellular space]. Y+LAT2 Utilized transport, encoded by Slc7a6 and Slc3a2.
- l-glutamine [cytosol] + sodium [extracellular space] + l-tyrosine [extracellular space] → l-tyrosine [cytosol] + sodium [cytosol] + l-glutamine [extracellular space]. Y+LAT2 Utilized transport, encoded by Slc7a6 and Slc3a2.
- l-tyrosine [cytosol] + sodium [extracellular space] + l-glutamine [extracellular space] → l-glutamine [cytosol] + sodium [cytosol] + l-tyrosine [extracellular space]. Y+LAT2 Utilized transport, encoded by Slc7a6 and Slc3a2.
- l-glutamine [cytosol] + l-leucine [extracellular space] + sodium [extracellular space] → l-leucine [cytosol] + sodium [cytosol] + l-glutamine [extracellular space]. Y+LAT2 Utilized transport, encoded by Slc7a6 and Slc3a2.
- l-leucine [cytosol] + sodium [extracellular space] + l-glutamine [extracellular space] → l-glutamine [cytosol] + l-leucine [extracellular space] + sodium [cytosol]. Y+LAT2 Utilized transport, encoded by Slc7a6 and Slc3a2.
- l-glutamine [cytosol] + sodium [extracellular space] + l-proline [extracellular space] → l-proline [cytosol] + sodium [cytosol] + l-glutamine [extracellular space]. Y+LAT2 Utilized transport, encoded by Slc7a6 and Slc3a2.
- l-proline [cytosol] + sodium [extracellular space] + l-glutamine [extracellular space] → l-glutamine [cytosol] + sodium [cytosol] + l-proline [extracellular space]. Y+LAT2 Utilized transport, encoded by Slc7a6 and Slc3a2.
- l-glutamine [cytosol] + sodium [extracellular space] + l-valine [extracellular space] → l-valine [cytosol] + sodium [cytosol] + l-glutamine [extracellular space]. Y+LAT2 Utilized transport, encoded by Slc7a6 and Slc3a2.
- l-valine [cytosol] + sodium [extracellular space] + l-glutamine [extracellular space] → l-glutamine [cytosol] + sodium [cytosol] + l-valine [extracellular space]. Y+LAT2 Utilized transport, encoded by Slc7a6 and Slc3a2.
- l-glutamine [cytosol] + sodium [extracellular space] + l-homoserine [extracellular space] → l-homoserine [cytosol] + sodium [cytosol] + l-glutamine [extracellular space]. Y+LAT2 Utilized transport, encoded by Slc7a6 and Slc3a2.
- l-homoserine [cytosol] + sodium [extracellular space] + l-glutamine [extracellular space] → l-glutamine [cytosol] + sodium [cytosol] + l-homoserine [extracellular space]. Y+LAT2 Utilized transport, encoded by Slc7a6 and Slc3a2.
- l-glutamine [cytosol] + sodium [extracellular space] + l-isoleucine [extracellular space] → l-isoleucine [cytosol] + sodium [cytosol] + l-glutamine [extracellular space]. Y+LAT2 Utilized transport, encoded by Slc7a6 and Slc3a2.
- l-isoleucine [cytosol] + sodium [extracellular space] + l-glutamine [extracellular space] → l-glutamine [cytosol] + sodium [cytosol] + l-isoleucine [extracellular space]. Y+LAT2 Utilized transport, encoded by Slc7a6 and Slc3a2.
- l-glutamine [cytosol] + l-lysinium(1+) [extracellular space] → l-lysinium(1+) [cytosol] + l-glutamine [extracellular space]. Amino Acid-Polyamine-Organocation (APC) TCDB:2.A.3.8.15, encoded by (Slc7a6 or Slc7a9) and Slc3a2.
- l-lysinium(1+) [cytosol] + sodium [extracellular space] + l-glutamine [extracellular space] → l-glutamine [cytosol] + sodium [cytosol] + l-lysinium(1+) [extracellular space]. Y+LAT2 Utilized transport, encoded by Slc7a6 and Slc3a2.
- l-glutamine [cytosol] + ornithine [extracellular space] → ornithine [cytosol] + l-glutamine [extracellular space]. Amino Acid-Polyamine-Organocation (APC) TCDB:2.A.3.8.15, encoded by (Slc7a6 or Slc7a9) and Slc3a2.
- ornithine [cytosol] + sodium [extracellular space] + l-glutamine [extracellular space] → l-glutamine [cytosol] + ornithine [extracellular space] + sodium [cytosol]. Y+LAT2 Utilized transport, encoded by Slc7a6 and Slc3a2.
- l-glutamine [cytosol] + l-histidine [extracellular space] → l-histidine [cytosol] + l-glutamine [extracellular space]. Amino Acid-Polyamine-Organocation (APC) TCDB:2.A.3.8.15, encoded by (Slc7a6 or Slc7a9) and Slc3a2.
- l-histidine [cytosol] + sodium [extracellular space] + l-glutamine [extracellular space] → l-glutamine [cytosol] + sodium [cytosol] + l-histidine [extracellular space]. Y+LAT2 Utilized transport, encoded by Slc7a6 and Slc3a2.
- l-serine [cytosol] + l-histidine [extracellular space] → l-histidine [cytosol] + l-serine [extracellular space]. Amino Acid-Polyamine-Organocation (APC) TCDB:2.A.3.8.15, encoded by (Slc7a6 or Slc7a9) and Slc3a2.
- l-histidine [cytosol] + glycine [extracellular space] + sodium [extracellular space] → glycine [cytosol] + sodium [cytosol] + l-histidine [extracellular space]. Y+LAT2 Utilized transport, encoded by Slc7a6 and Slc3a2.
- glycine [cytosol] + sodium [extracellular space] + l-serine [extracellular space] → l-serine [cytosol] + glycine [extracellular space] + sodium [cytosol]. Y+LAT2 Utilized transport, encoded by Slc7a6 and Slc3a2.
- l-serine [cytosol] + glycine [extracellular space] + sodium [extracellular space] → glycine [cytosol] + sodium [cytosol] + l-serine [extracellular space]. Y+LAT2 Utilized transport, encoded by Slc7a6 and Slc3a2.
- glycine [cytosol] + sodium [extracellular space] + l-methionine [extracellular space] → l-methionine [cytosol] + glycine [extracellular space] + sodium [cytosol]. Y+LAT2 Utilized transport, encoded by Slc7a6 and Slc3a2.
- l-methionine [cytosol] + glycine [extracellular space] + sodium [extracellular space] → glycine [cytosol] + sodium [cytosol] + l-methionine [extracellular space]. Y+LAT2 Utilized transport, encoded by Slc7a6 and Slc3a2.
- glycine [cytosol] + sodium [extracellular space] + l-tryptophan [extracellular space] → l-tryptophan [cytosol] + glycine [extracellular space] + sodium [cytosol]. Y+LAT2 Utilized transport, encoded by Slc7a6 and Slc3a2.
- l-tryptophan [cytosol] + glycine [extracellular space] + sodium [extracellular space] → glycine [cytosol] + sodium [cytosol] + l-tryptophan [extracellular space]. Y+LAT2 Utilized transport, encoded by Slc7a6 and Slc3a2.
- glycine [cytosol] + sodium [extracellular space] + l-phenylalanine [extracellular space] → l-phenylalanine [cytosol] + glycine [extracellular space] + sodium [cytosol]. Y+LAT2 Utilized transport, encoded by Slc7a6 and Slc3a2.